One subsystem of 240612_draft_model (AzizBenA/iABA974_SoF1_GEM), a genome-scale metabolic model of an organism or community that the file does not name: 93 reactions and 14 genes.
The model file names no subsystems; reactions are grouped by the subsystem or pathway that their identifiers have in BiGG, VMH, KEGG or MetaCyc, so a group may be only a fragment of its pathway.

- 2-Acyl-sn-glycero-3-phosphoglycerol (n-C12:0) + ATP + Dodecanoate (n-C12:0) → AMP + Phosphatidylglycerol (didodecanoyl, n-C12:0) + Diphosphate in the cytosol. 2-acyl-glycerophospho-glycerol acyltransferase (n-C12:0), no gene assigned. MetaNetX MNXR94771.
- 2-Acyl-sn-glycero-3-phosphoglycerol (n-C14:1) + ATP + Tetradecenoate (n-C14:1) → AMP + Phosphatidylglycerol (ditetradec-7-enoyl, n-C14:1) + Diphosphate in the cytosol. 2-acyl-glycerophospho-glycerol acyltransferase (n-C14:1), no gene assigned. MetaNetX MNXR94773.
- 2-Acyl-sn-glycero-3-phosphoglycerol (n-C18:0) + ATP + Octadecanoate (n-C18:0) → AMP + Phosphatidylglycerol (dioctadecanoyl, n-C18:0) + Diphosphate in the cytosol. 2-acyl-glycerophospho-glycerol acyltransferase (n-C18:0), no gene assigned. MetaNetX MNXR94776.
- H+ + Myristoyl-ACP (n-C14:0ACP) + Phosphate → Acyl carrier protein + Tetradecanoyl-phosphate (n-C14:0) in the cytosol. Acyl-(acyl carrier protein):phosphate acyltransferase (C14:0), encoded by AAFOLC_14945. MetaNetX MNXR95396.
- H2O + Tetradecanoyl-phosphate (n-C14:0) → 2 H+ + Phosphate + Tetradecanoate (n-C14:0) in the cytosol. Acylphosphatase (C14:0), no gene assigned. MetaNetX MNXR95877.
- 2-Acyl-sn-glycero-3-phosphoglycerol (n-C14:0) + ATP + Tetradecanoate (n-C14:0) → AMP + Phosphatidylglycerol (ditetradecanoyl, n-C14:0) + Diphosphate in the cytosol. 2-acyl-glycerophospho-glycerol acyltransferase (n-C14:0), no gene assigned. MetaNetX MNXR94772.
- H+ + Palmitoyl-ACP (n-C16:0ACP) + Phosphate → Acyl carrier protein + Hexadecanoyl-phosphate (n-C16:0) in the cytosol. Acyl-(acyl carrier protein):phosphate acyltransferase (C16:0), encoded by AAFOLC_14945. MetaNetX MNXR95398.
- Glycerol 3-phosphate + Hexadecanoyl-phosphate (n-C16:0) → 1-hexadecanoyl-sn-glycerol 3-phosphate + H+ + Phosphate in the cytosol. Acyl-phosphate:glycerol-3-phosphate acyltransferase (C16:0), encoded by AAFOLC_13060. MetaNetX MNXR95872.
- 1-hexadecanoyl-sn-glycerol 3-phosphate + Palmitoyl-ACP (n-C16:0ACP) → Acyl carrier protein + 1,2-dihexadecanoyl-sn-glycerol 3-phosphate in the cytosol. 1-hexadecanoyl-sn-glycerol 3-phosphate O-acyltransferase (n-C16:0) (EC 2.3.1.51), encoded by AAFOLC_03885. MetaNetX MNXR95561.
- CTP + H+ + 1,2-dihexadecanoyl-sn-glycerol 3-phosphate → CDP-1,2-dihexadecanoylglycerol + Diphosphate in the cytosol. CDP-diacylglycerol synthetase (n-C16:0) (EC 2.7.7.41), no gene assigned. MetaNetX MNXR97157.
- CDP-1,2-dihexadecanoylglycerol + Glycerol 3-phosphate → CMP + H+ + Phosphatidylglycerophosphate (dihexadecanoyl, n-C16:0) in the cytosol. Phosphatidylglycerol synthase (n-C16:0) (EC 2.7.8.5), encoded by AAFOLC_09250 or AAFOLC_21865. MetaNetX MNXR102592.
- H2O + Phosphatidylglycerophosphate (dihexadecanoyl, n-C16:0) → Phosphatidylglycerol (dihexadecanoyl, n-C16:0) + Phosphate in the cytosol. Phosphatidylglycerol phosphate phosphatase (n-C16:0) (EC 3.1.3.27), no gene assigned. MetaNetX MNXR102563.
- CDP-1,2-dihexadecanoylglycerol + L-Serine → CMP + H+ + Phosphatidylserine (dihexadecanoyl, n-C16:0) in the cytosol. Phosphatidylserine syntase (n-C16:0) (EC 2.7.8.8), encoded by AAFOLC_17470. MetaNetX MNXR103269.
- H+ + Phosphatidylserine (dihexadecanoyl, n-C16:0) → CO2 + Phosphatidylethanolamine (dihexadecanoyl, n-C16:0) in the cytosol. Phosphatidylserine decarboxylase (n-C16:0) (EC 4.1.1.65), encoded by AAFOLC_17475. MetaNetX MNXR103232.
- H+ + Cis-octadec-11-enoyl-[acyl-carrier protein] (n-C18:1) + Phosphate → Acyl carrier protein + Octadecanoyl-phosphate (n-C18:1) in the cytosol. Acyl-(acyl carrier protein):phosphate acyltransferase (C18:1), encoded by AAFOLC_14945. MetaNetX MNXR95401.
- Glycerol 3-phosphate + Octadecanoyl-phosphate (n-C18:1) → 1-octadec-11-enoyl-sn-glycerol 3-phosphate + H+ + Phosphate in the cytosol. Acyl-phosphate:glycerol-3-phosphate acyltransferase (C18:1), encoded by AAFOLC_13060. MetaNetX MNXR95875.
- 1-octadec-11-enoyl-sn-glycerol 3-phosphate + Cis-octadec-11-enoyl-[acyl-carrier protein] (n-C18:1) → Acyl carrier protein + 1,2-dioctadec-11-enoyl-sn-glycerol 3-phosphate in the cytosol. 1-octadec-7-enoyl-sn-glycerol 3-phosphate O-acyltransferase (n-C18:1) (EC 2.3.1.51), encoded by AAFOLC_03885. MetaNetX MNXR95567.
- CTP + H+ + 1,2-dioctadec-11-enoyl-sn-glycerol 3-phosphate → CDP-1,2-dioctadec-11-enoylglycerol + Diphosphate in the cytosol. CDP-diacylglycerol synthetase (n-C18:1) (EC 2.7.7.41), no gene assigned. MetaNetX MNXR97161.
- CDP-1,2-dioctadec-11-enoylglycerol + Glycerol 3-phosphate → CMP + H+ + Phosphatidylglycerophosphate (dioctadec-11-enoyl, n-C18:1) in the cytosol. Phosphatidylglycerol synthase (n-C18:1) (EC 2.7.8.5), encoded by AAFOLC_09250. MetaNetX MNXR102596.
- H2O + Phosphatidylglycerophosphate (dioctadec-11-enoyl, n-C18:1) → Phosphatidylglycerol (dioctadec-11-enoyl, n-C18:1) + Phosphate in the cytosol. Phosphatidylglycerol phosphate phosphatase (n-C18:1) (EC 3.1.3.27), no gene assigned. MetaNetX MNXR102567.
- CDP-1,2-dioctadec-11-enoylglycerol + L-Serine → CMP + H+ + Phosphatidylserine (dioctadec-11-enoyl, n-C18:1) in the cytosol. Phosphatidylserine syntase (n-C18:1) (EC 2.7.8.8), no gene assigned. MetaNetX MNXR103272.
- H+ + Phosphatidylserine (dioctadec-11-enoyl, n-C18:1) → CO2 + Phosphatidylethanolamine (dioctadec-11-enoyl, n-C18:1) in the cytosol. Phosphatidylserine decarboxylase (n-C18:1) (EC 4.1.1.65), encoded by AAFOLC_17475. MetaNetX MNXR103235.
- Acetol cytosol + H+ + NADH → (R)-Propane-1,2-diol + NAD+ in the cytosol. Aldose reductase (acetol), encoded by AAFOLC_02815. MetaNetX MNXR95790.
- 1,2-Diacyl-sn-glycerol (didodecanoyl, n-C12:0) + ATP → ADP + H+ + 1,2-didodecanoyl-sn-glycerol 3-phosphate in the cytosol. Diacylglycerol kinase (n-C12:0), no gene assigned. MetaNetX MNXR97091.
- CTP + H+ + 1,2-didodecanoyl-sn-glycerol 3-phosphate → CDP-1,2-didodecanoylglycerol + Diphosphate in the cytosol. CDP-diacylglycerol synthetase (n-C12:0) (EC 2.7.7.41), no gene assigned. MetaNetX MNXR97154.
- CDP-1,2-didodecanoylglycerol + Glycerol 3-phosphate → CMP + H+ + Phosphatidylglycerophosphate (didodecanoyl, n-C12:0) in the cytosol. Phosphatidylglycerol synthase (n-C12:0) (EC 2.7.8.5), encoded by AAFOLC_09250. MetaNetX MNXR102589.
- 1,2-Diacyl-sn-glycerol (ditetradecanoyl, n-C14:0) + ATP → ADP + H+ + 1,2-ditetradecanoyl-sn-glycerol 3-phosphate in the cytosol. Diacylglycerol kinase (n-C14:0), no gene assigned. MetaNetX MNXR97092.
- CTP + H+ + 1,2-ditetradecanoyl-sn-glycerol 3-phosphate → CDP-1,2-ditetradecanoylglycerol + Diphosphate in the cytosol. CDP-diacylglycerol synthetase (n-C14:0) (EC 2.7.7.41), no gene assigned. MetaNetX MNXR97155.
- CDP-1,2-ditetradecanoylglycerol + Glycerol 3-phosphate → CMP + H+ + Phosphatidylglycerophosphate (ditetradecanoyl, n-C14:0) in the cytosol. Phosphatidylglycerol synthase (n-C14:0), encoded by AAFOLC_09250. MetaNetX MNXR102590.
- 1,2-Diacyl-sn-glycerol (ditetradec-7-enoyl, n-C14:1) + ATP → ADP + H+ + 1,2-ditetradec-7-enoyl-sn-glycerol 3-phosphate in the cytosol. Diacylglycerol kinase (n-C14:1), no gene assigned. MetaNetX MNXR97093.
- CTP + H+ + 1,2-ditetradec-7-enoyl-sn-glycerol 3-phosphate → CDP-1,2-ditetradec-7-enoylglycerol + Diphosphate in the cytosol. CDP-diacylglycerol synthetase (n-C14:1) (EC 2.7.7.41), no gene assigned. MetaNetX MNXR97156.
- CDP-1,2-ditetradec-7-enoylglycerol + Glycerol 3-phosphate → CMP + H+ + Phosphatidylglycerophosphate (ditetradec-7-enoyl, n-C14:1) in the cytosol. Phosphatidylglycerol synthase (n-C14:1), encoded by AAFOLC_09250. MetaNetX MNXR102591.
- 1,2-Diacyl-sn-glycerol (dihexadecanoyl, n-C16:0) + ATP → ADP + H+ + 1,2-dihexadecanoyl-sn-glycerol 3-phosphate in the cytosol. Diacylglycerol kinase (n-C16:0) (EC 2.7.1.107), encoded by AAFOLC_00425. MetaNetX MNXR97094.
- 1,2-Diacyl-sn-glycerol (dihexadec-9-enoyl, n-C16:1) + ATP → ADP + H+ + 1,2-dihexadec-9-enoyl-sn-glycerol 3-phosphate in the cytosol. Diacylglycerol kinase (n-C16:1), no gene assigned. MetaNetX MNXR97097.
- CTP + H+ + 1,2-dihexadec-9-enoyl-sn-glycerol 3-phosphate → CDP-1,2-dihexadec-9-enoylglycerol + Diphosphate in the cytosol. CDP-diacylglycerol synthetase (n-C16:1) (EC 2.7.7.41), no gene assigned. MetaNetX MNXR97159.
- CDP-1,2-dihexadec-9-enoylglycerol + Glycerol 3-phosphate → CMP + H+ + Phosphatidylglycerophosphate (dihexadec-9-enoyl, n-C16:1) in the cytosol. Phosphatidylglycerol synthase (n-C16:1) (EC 2.7.8.5), encoded by AAFOLC_09250. MetaNetX MNXR102594.
- 1,2-Diacyl-sn-glycerol (dioctadecanoyl, n-C18:0) + ATP → ADP + H+ + 1,2-dioctadecanoyl-sn-glycerol 3-phosphate in the cytosol. Diacylglycerol kinase (n-C18:0), no gene assigned. MetaNetX MNXR97098.
- CTP + H+ + 1,2-dioctadecanoyl-sn-glycerol 3-phosphate → CDP-1,2-dioctadecanoylglycerol + Diphosphate in the cytosol. CDP-diacylglycerol synthetase (n-C18:0) (EC 2.7.7.41), no gene assigned. MetaNetX MNXR97160.
- CDP-1,2-dioctadecanoylglycerol + Glycerol 3-phosphate → CMP + H+ + Phosphatidylglycerophosphate (dioctadecanoyl, n-C18:0) in the cytosol. Phosphatidylglycerol synthase (n-C18:0) (EC 2.7.8.5), encoded by AAFOLC_09250. MetaNetX MNXR102595.
- 1,2-Diacyl-sn-glycerol (dioctadec-11-enoyl, n-C18:1) + ATP → ADP + H+ + 1,2-dioctadec-11-enoyl-sn-glycerol 3-phosphate in the cytosol. Diacylglycerol kinase (n-C18:1), no gene assigned. MetaNetX MNXR97100.
- 2-Acyl-sn-glycero-3-phosphoethanolamine (n-C16:0) + H2O → Sn-Glycero-3-phosphoethanolamine + H+ + Hexadecanoate (n-C16:0) in the cytosol. Lysophospholipase L2 (2-acylglycerophosphoethanolamine, n-C16:0) (EC 3.1.1.5), encoded by AAFOLC_05535. MetaNetX MNXR101186.
- Sn-Glycero-3-phosphoethanolamine + H2O → Ethanolamine + Glycerol 3-phosphate + H+ in the cytosol. Glycerophosphodiester phosphodiesterase (Glycerophosphoethanolamine) (EC 3.1.4.2, 3.1.4.46), no gene assigned. Rhea 29319, 29320; KEGG R01470; MetaNetX MNXR100411.
- Dihydroxyacetone phosphate + H+ + NADH ⇌ Glycerol 3-phosphate + NAD+ in the cytosol. Glycerol 3 phosphate dehydrogenase  NAD (EC 1.1.1.8, 1.1.1.94), encoded by AAFOLC_07550. Rhea 11092, 11093; KEGG R00842; MetaNetX MNXR99876.
- Glycerol 3-phosphate + Menaquinone 7 → Dihydroxyacetone phosphate + Menaquinol 7 in the cytosol. Glycerol 3 phosphate dehydrogenase  menaquinone 7, encoded by AAFOLC_08110. MetaNetX MNXR99879.
- 2-Acyl-sn-glycero-3-phosphoethanolamine (n-C16:1) + H2O → Sn-Glycero-3-phosphoethanolamine + H+ + Hexadecenoate (n-C16:1) in the cytosol. Lysophospholipase L2 (2-acylglycerophosphoethanolamine, n-C16:1), encoded by AAFOLC_05535. MetaNetX MNXR101187.
- 2-Acyl-sn-glycero-3-phosphoethanolamine (n-C18:1) + H2O → Sn-Glycero-3-phosphoethanolamine + H+ + Octadecenoate (n-C18:1) in the cytosol. Lysophospholipase L2 (2-acylglycerophosphoethanolamine, n-C18:1), encoded by AAFOLC_05535. MetaNetX MNXR101189.
- 2-Acyl-sn-glycero-3-phosphoglycerol (n-C16:0) + H2O → Glycerophosphoglycerol + H+ + Hexadecanoate (n-C16:0) in the cytosol. Lysophospholipase L2 (2-acylglycerophosphoglycerol, n-C16:0), encoded by AAFOLC_05535. MetaNetX MNXR101193.
- Glycerophosphoglycerol + H2O → Glycerol 3-phosphate + Glycerol + H+ in the cytosol. Glycerophosphodiester phosphodiesterase (Glycerophosphoglycerol) (EC 3.1.4.46), no gene assigned. MetaNetX MNXR100413.
- 2-Acyl-sn-glycero-3-phosphoglycerol (n-C16:1) + H2O → Glycerophosphoglycerol + H+ + Hexadecenoate (n-C16:1) in the cytosol. Lysophospholipase L2 (2-acylglycerophosphoglycerol, n-C16:1), encoded by AAFOLC_05535. MetaNetX MNXR101194.
- 2-Acyl-sn-glycero-3-phosphoglycerol (n-C18:1) + H2O → Glycerophosphoglycerol + H+ + Octadecenoate (n-C18:1) in the cytosol. Lysophospholipase L2 (2-acylglycerophosphoglycerol, n-C18:1), encoded by AAFOLC_05535. MetaNetX MNXR101196.
- H2O + Phosphatidylglycerophosphate (didodecanoyl, n-C12:0) → Phosphatidylglycerol (didodecanoyl, n-C12:0) + Phosphate in the periplasm. Phosphatidylglycerol phosphate phosphatase (periplasm, n-C14:0) (EC 3.1.3.27), no gene assigned. MetaNetX MNXR102560.
- 2 Phosphatidylglycerol (didodecanoyl, n-C12:0) ⇌ Cardiolipin (tetradodecanoyl, n-C12:0) + Glycerol in the periplasm. Cardiolipin synthase (periplasmic, n-C12:0), encoded by AAFOLC_11205. MetaNetX MNXR96781.
- Cardiolipin (tetradodecanoyl, n-C12:0) + H2O → H+ + 1,2-didodecanoyl-sn-glycerol 3-phosphate + Phosphatidylglycerol (didodecanoyl, n-C12:0) in the periplasm. Cardiolipin hydrolase (periplasm, n-C12:0), no gene assigned. MetaNetX MNXR96774.
- H2O + 1,2-didodecanoyl-sn-glycerol 3-phosphate → 1,2-Diacyl-sn-glycerol (didodecanoyl, n-C12:0) + Phosphate in the periplasm. Phosphatidate phosphatase (periplasmic, n-C12:0), no gene assigned. MetaNetX MNXR102347.
- H2O + Phosphatidylglycerol (didodecanoyl, n-C12:0) → 2-Acyl-sn-glycero-3-phosphoglycerol (n-C12:0) + Dodecanoate (n-C12:0) + H+ in the periplasm. Phospholipase A1 (phosphatidylglycerol, n-C12:0) (periplasm), no gene assigned. MetaNetX MNXR102981.
- 2 Phosphatidylglycerol (ditetradecanoyl, n-C14:0) ⇌ Cardiolipin (tetratetradecanoyl, n-C14:0) + Glycerol in the periplasm. Cardiolipin synthase (periplasmic, n-C14:0), encoded by AAFOLC_11205. MetaNetX MNXR96782.
- Cardiolipin (tetratetradecanoyl, n-C14:0) + H2O → H+ + 1,2-ditetradecanoyl-sn-glycerol 3-phosphate + Phosphatidylglycerol (ditetradecanoyl, n-C14:0) in the periplasm. Cardiolipin hydrolase (periplasm, n-C14:0), no gene assigned. MetaNetX MNXR96775.
- H2O + 1,2-ditetradecanoyl-sn-glycerol 3-phosphate → 1,2-Diacyl-sn-glycerol (ditetradecanoyl, n-C14:0) + Phosphate in the periplasm. Phosphatidate phosphatase (periplasmic, n-C14:0), no gene assigned. MetaNetX MNXR102348.
- H2O + Phosphatidylglycerol (ditetradecanoyl, n-C14:0) → 2-Acyl-sn-glycero-3-phosphoglycerol (n-C14:0) + H+ + Tetradecanoate (n-C14:0) in the periplasm. Phospholipase A1 (phosphatidylglycerol, n-C14:0) (periplasm), no gene assigned. MetaNetX MNXR102982.
- 2 Phosphatidylglycerol (ditetradec-7-enoyl, n-C14:1) ⇌ Cardiolipin (tetratetradec-7-enoyl, n-C14:1) + Glycerol in the periplasm. Cardiolipin synthase (periplasmic, n-C14:1), encoded by AAFOLC_11205. MetaNetX MNXR96783.
- Cardiolipin (tetratetradec-7-enoyl, n-C14:1) + H2O → H+ + 1,2-ditetradec-7-enoyl-sn-glycerol 3-phosphate + Phosphatidylglycerol (ditetradec-7-enoyl, n-C14:1) in the periplasm. Cardiolipin hydrolase (periplasm, n-C14:1), no gene assigned. MetaNetX MNXR96776.
- H2O + 1,2-ditetradec-7-enoyl-sn-glycerol 3-phosphate → 1,2-Diacyl-sn-glycerol (ditetradec-7-enoyl, n-C14:1) + Phosphate in the periplasm. Phosphatidate phosphatase (periplasmic, n-C14:1), no gene assigned. MetaNetX MNXR102349.
- H2O + Phosphatidylglycerol (ditetradec-7-enoyl, n-C14:1) → 2-Acyl-sn-glycero-3-phosphoglycerol (n-C14:1) + H+ + Tetradecenoate (n-C14:1) in the periplasm. Phospholipase A1 (phosphatidylglycerol, n-C14:1) (periplasm), no gene assigned. MetaNetX MNXR102983.
- 2 Phosphatidylglycerol (dihexadecanoyl, n-C16:0) ⇌ Cardiolipin (tetrahexadecanoyl, n-C16:0) + Glycerol in the periplasm. Cardiolipin synthase (periplasmic, n-C16:0), encoded by AAFOLC_11205. MetaNetX MNXR96784.
- Cardiolipin (tetrahexadecanoyl, n-C16:0) + H2O → H+ + 1,2-dihexadecanoyl-sn-glycerol 3-phosphate + Phosphatidylglycerol (dihexadecanoyl, n-C16:0) in the periplasm. Cardiolipin hydrolase (periplasm, n-C16:0), no gene assigned. MetaNetX MNXR96777.
- H2O + 1,2-dihexadecanoyl-sn-glycerol 3-phosphate → 1,2-Diacyl-sn-glycerol (dihexadecanoyl, n-C16:0) + Phosphate in the periplasm. Phosphatidate phosphatase (periplasmic, n-C16:0) (EC 3.1.3.4), no gene assigned. MetaNetX MNXR102350.
- H2O + Phosphatidylglycerol (dihexadecanoyl, n-C16:0) → 2-Acyl-sn-glycero-3-phosphoglycerol (n-C16:0) + H+ + Hexadecanoate (n-C16:0) in the periplasm. Phospholipase A1 (phosphatidylglycerol, n-C16:0) (periplasm), no gene assigned. MetaNetX MNXR102984.
- 2 Phosphatidylglycerol (dihexadec-9-enoyl, n-C16:1) ⇌ Cardiolipin (tetrahexadec-9-enoyl, n-C16:1) + Glycerol in the periplasm. Cardiolipin synthase (periplasmic, n-C16:1), encoded by AAFOLC_11205. MetaNetX MNXR96786.
- Cardiolipin (tetrahexadec-9-enoyl, n-C16:1) + H2O → H+ + 1,2-dihexadec-9-enoyl-sn-glycerol 3-phosphate + Phosphatidylglycerol (dihexadec-9-enoyl, n-C16:1) in the periplasm. Cardiolipin hydrolase (periplasm, n-C16:1), no gene assigned. MetaNetX MNXR96778.
- H2O + 1,2-dihexadec-9-enoyl-sn-glycerol 3-phosphate → 1,2-Diacyl-sn-glycerol (dihexadec-9-enoyl, n-C16:1) + Phosphate in the periplasm. Phosphatidate phosphatase (periplasmic, n-C16:1), no gene assigned. MetaNetX MNXR102353.
- H2O + Phosphatidylglycerol (dihexadec-9-enoyl, n-C16:1) → 2-Acyl-sn-glycero-3-phosphoglycerol (n-C16:1) + H+ + Hexadecenoate (n-C16:1) in the periplasm. Phospholipase A1 (phosphatidylglycerol, n-C16:1) (periplasm), no gene assigned. MetaNetX MNXR102985.
- 2 Phosphatidylglycerol (dioctadecanoyl, n-C18:0) ⇌ Cardiolipin (tetraoctadecanoyl, n-C18:0) + Glycerol in the periplasm. Cardiolipin synthase (periplasmic, n-C18:0), encoded by AAFOLC_11205. MetaNetX MNXR96787.
- Cardiolipin (tetraoctadecanoyl, n-C18:0) + H2O → H+ + 1,2-dioctadecanoyl-sn-glycerol 3-phosphate + Phosphatidylglycerol (dioctadecanoyl, n-C18:0) in the periplasm. Cardiolipin hydrolase (periplasm, n-C18:0), no gene assigned. MetaNetX MNXR96779.
- H2O + 1,2-dioctadecanoyl-sn-glycerol 3-phosphate → 1,2-Diacyl-sn-glycerol (dioctadecanoyl, n-C18:0) + Phosphate in the periplasm. Phosphatidate phosphatase (periplasmic, n-C18:0), no gene assigned. MetaNetX MNXR102354.
- H2O + Phosphatidylglycerol (dioctadecanoyl, n-C18:0) → 2-Acyl-sn-glycero-3-phosphoglycerol (n-C18:0) + H+ + Octadecanoate (n-C18:0) in the periplasm. Phospholipase A1 (phosphatidylglycerol, n-C18:0) (periplasm), no gene assigned. MetaNetX MNXR102986.
- 2 Phosphatidylglycerol (dioctadec-11-enoyl, n-C18:1) ⇌ Cardiolipin (tetraoctadec-11-enoyl, n-C18:1) + Glycerol in the periplasm. Cardiolipin synthase (periplasmic, n-C18:1), encoded by AAFOLC_11205. MetaNetX MNXR96788.
- Cardiolipin (tetraoctadec-11-enoyl, n-C18:1) + H2O → H+ + 1,2-dioctadec-11-enoyl-sn-glycerol 3-phosphate + Phosphatidylglycerol (dioctadec-11-enoyl, n-C18:1) in the periplasm. Cardiolipin hydrolase (periplasm, n-C18:1), no gene assigned. MetaNetX MNXR96780.
- H2O + 1,2-dioctadec-11-enoyl-sn-glycerol 3-phosphate → 1,2-Diacyl-sn-glycerol (dioctadec-11-enoyl, n-C18:1) + Phosphate in the periplasm. Phosphatidate phosphatase (periplasmic, n-C18:1), no gene assigned. MetaNetX MNXR102356.
- H2O + 1,2-dioctadec-11-enoyl-sn-glycerol 3-phosphate → 1-octadec-11-enoyl-sn-glycerol 3-phosphate + H+ + Octadecenoate (n-C18:1) in the periplasm. Phospholipase A2 (phosphatidate, n-C18:1) (periplasm), no gene assigned. MetaNetX MNXR102995.
- 1-octadec-11-enoyl-sn-glycerol 3-phosphate + H2O → Glycerol 3-phosphate + H+ + Octadecenoate (n-C18:1) in the periplasm. Lysophospholipase L1 (2-acylglycerophosphotidate, n-C18:1) (periplasm), no gene assigned. MetaNetX MNXR101147.
- H2O + Phosphatidylglycerol (dioctadec-11-enoyl, n-C18:1) → 2-Acyl-sn-glycero-3-phosphoglycerol (n-C18:1) + H+ + Octadecenoate (n-C18:1) in the periplasm. Phospholipase A1 (phosphatidylglycerol, n-C18:1) (periplasm), no gene assigned. MetaNetX MNXR102987.
- H2O + Phosphatidylglycerol (dioctadec-11-enoyl, n-C18:1) → 1-Acyl-sn-glycero-3-phosphoglycerol (n-C18:1) + H+ + Octadecenoate (n-C18:1) in the periplasm. Phospholipase A2 (phosphatidylglycerol, n-C18:1) (periplasm), no gene assigned. MetaNetX MNXR103009.
- 1-Acyl-sn-glycero-3-phosphoglycerol (n-C18:1) + H2O → Glycerophosphoglycerol + H+ + Vaccenic acid in the periplasm. Lysophospholipase L1  2 acylglycerophosphoglycerol  n C181   periplasm, encoded by AAFOLC_02805.
- H2O + Phosphatidylglycerophosphate (ditetradecanoyl, n-C14:0) → Phosphatidylglycerol (ditetradecanoyl, n-C14:0) + Phosphate in the periplasm. Phosphatidylglycerol phosphate phosphatase (periplasm, n-C14:0), no gene assigned. MetaNetX MNXR102561.
- H2O + Phosphatidylglycerophosphate (ditetradec-7-enoyl, n-C14:1) → Phosphatidylglycerol (ditetradec-7-enoyl, n-C14:1) + Phosphate in the periplasm. Phosphatidylglycerol phosphate phosphatase (periplasm, n-C14:1), no gene assigned. MetaNetX MNXR102562.
- H2O + Phosphatidylglycerophosphate (dihexadecanoyl, n-C16:0) → Phosphatidylglycerol (dihexadecanoyl, n-C16:0) + Phosphate in the periplasm. Phosphatidylglycerol phosphate phosphatase (periplasm, n-C16:0) (EC 3.1.3.27), no gene assigned. MetaNetX MNXR102563.
- H2O + Phosphatidylglycerophosphate (dihexadec-9-enoyl, n-C16:1) → Phosphatidylglycerol (dihexadec-9-enoyl, n-C16:1) + Phosphate in the periplasm. Phosphatidylglycerol phosphate phosphatase (periplasm, n-C16:1) (EC 3.1.3.27), no gene assigned. MetaNetX MNXR102565.
- H2O + Phosphatidylglycerophosphate (dioctadecanoyl, n-C18:0) → Phosphatidylglycerol (dioctadecanoyl, n-C18:0) + Phosphate in the periplasm. Phosphatidylglycerol phosphate phosphatase (periplasm, n-C18:0) (EC 3.1.3.27), no gene assigned. MetaNetX MNXR102566.
- H2O + Phosphatidylglycerophosphate (dioctadec-11-enoyl, n-C18:1) → Phosphatidylglycerol (dioctadec-11-enoyl, n-C18:1) + Phosphate in the periplasm. Phosphatidylglycerol phosphate phosphatase (periplasm, n-C18:1) (EC 3.1.3.27), no gene assigned. MetaNetX MNXR102567.
- H2O + Phosphatidylethanolamine (dihexadec-9enoyl, n-C16:1) → 2-Acyl-sn-glycero-3-phosphoethanolamine (n-C16:1) + H+ + Hexadecenoate (n-C16:1) in the periplasm. Phospholipase A1 (phosphatidylethanolamine, n-C16:1) (periplasm), no gene assigned. MetaNetX MNXR102978.
- H2O + Phosphatidylethanolamine (dioctadec-11-enoyl, n-C18:1) → 2-Acyl-sn-glycero-3-phosphoethanolamine (n-C18:1) + H+ + Octadecenoate (n-C18:1) in the periplasm. Phospholipase A1 (phosphatidylethanolamine, n-C18:1) (periplasm), no gene assigned. MetaNetX MNXR102980.
- H2O + Phosphatidylethanolamine (dioctadec-11-enoyl, n-C18:1) → 1-Acyl-sn-glycero-3-phosphoethanolamine (n-C18:1) + H+ + Octadecenoate (n-C18:1) in the periplasm. Phospholipase A2 (phosphatidylethanolamine, n-C18:1) (periplasm), no gene assigned. MetaNetX MNXR103002.
- 1-Acyl-sn-glycero-3-phosphoethanolamine (n-C18:1) + H2O → Sn-Glycero-3-phosphoethanolamine + H+ + Vaccenic acid in the periplasm. Lysophospholipase L1  2 acylglycerophosphoethanolamine  n C181   periplasm, encoded by AAFOLC_02805.

Genes: AAFOLC_14945, AAFOLC_03885, AAFOLC_02815, AAFOLC_13060, AAFOLC_11205, AAFOLC_00425, AAFOLC_07550, AAFOLC_08110, AAFOLC_02805, AAFOLC_05535, AAFOLC_09250, AAFOLC_21865, AAFOLC_17475, AAFOLC_17470

Subsystem: Glycerophospholipid metabolism